Pathway: Starch and sucrose metabolism - Bacillus amyloliquefaciens CC178
KEGG pathway bamc00500
Organism: Bacillus amyloliquefaciens CC178 (Prokaryotes > Bacteria > Bacilli > Bacillus)
The steps and any description are KEGG's general ones. This genome's genes are matched to them by orthology.
Only part of this genome's gene assignments is listed here.
Class: Metabolism > Carbohydrate metabolism

[Reactions]
* D-Glucose 1-phosphate => UDP-glucose. UTP + D-Glucose 1-phosphate <=> Diphosphate + UDP-glucose (R00289, EC 2.7.7.9). Catalysed by UTP--glucose-1-phosphate uridylyltransferase: U471_18860, U471_34090.
* D-Glucose 1-phosphate <=> D-Glucose 6-phosphate (R08639, EC 5.4.2.2). Catalysed by phosphoglucomutase: U471_09390.
* D-Glucose 1-phosphate => CDP-glucose. CTP + D-Glucose 1-phosphate <=> Diphosphate + CDP-glucose (R00956, EC 2.7.7.33). Catalysed by glucose-1-phosphate cytidylyltransferase: U471_07310.
* D-Glucose => D-Glucose 6-phosphate. ATP + D-Glucose <=> ADP + D-Glucose 6-phosphate (R00299, EC 2.7.1.2). Catalysed by glucokinase: U471_23970.
* D-Glucose 6-phosphate <=> D-Fructose 6-phosphate (R00771, EC 5.3.1.9). Catalysed by glucose-6-phosphate isomerase: U471_29420.
* alpha,alpha'-Trehalose 6-phosphate => D-Glucose + D-Glucose 6-phosphate. H2O + alpha,alpha'-Trehalose 6-phosphate <=> D-Glucose + D-Glucose 6-phosphate (R00837, EC 3.2.1.122, 3.2.1.93). Catalysed by trehalose-6-phosphate hydrolase: U471_07810; maltose-6'-phosphate glucosidase: U471_08200.
* alpha,alpha-Trehalose => alpha,alpha'-Trehalose 6-phosphate. alpha,alpha-Trehalose + Protein N(pi)-phospho-L-histidine <=> alpha,alpha'-Trehalose 6-phosphate + Protein histidine (R02780, EC 2.7.1.201). Catalysed by sugar PTS system EIIA component: U471_21020; trehalose PTS system EIIBC or EIIBCA component: U471_07800.
* Cellobiose => 6-Phospho-beta-D-glucosyl-(1,4)-D-glucose. Protein N(pi)-phospho-L-histidine + Cellobiose <=> Protein histidine + 6-Phospho-beta-D-glucosyl-(1,4)-D-glucose (R11172, EC 2.7.1.205). Catalysed by cellobiose PTS system EIIC component: U471_37100.
* 6-Phospho-beta-D-glucosyl-(1,4)-D-glucose => D-Glucose 6-phosphate + D-Glucose. 6-Phospho-beta-D-glucosyl-(1,4)-D-glucose + H2O <=> D-Glucose + D-Glucose 6-phosphate (R00839, EC 3.2.1.86). Catalysed by 6-phospho-beta-glucosidase: U471_37230; 6-phospho-beta-glucosidase: U471_03190, U471_19980, U471_37940.
* Cellulose => Cellodextrin. Cellulose + H2O <=> Cellulose + Cellodextrin (R11307, EC 3.2.1.4). Catalysed by endoglucanase: U471_18630.
* Cellodextrin <=> Cellobiose (R11308, EC 3.2.1.4). Catalysed by endoglucanase: U471_18630.
* Starch <=> Dextrin + Maltose (R02112, EC 3.2.1.1). Catalysed by alpha-amylase: U471_02870.
* Maltose => D-Glucose. Maltose + H2O <=> 2 D-Glucose (R00028, EC 3.2.1.20). Catalysed by alpha-glucosidase: U471_29340.
* Maltose => Maltose 6'-phosphate. Protein N(pi)-phospho-L-histidine + Maltose <=> Protein histidine + Maltose 6'-phosphate (R04111, EC 2.7.1.208). Catalysed by alpha-glucoside PTS system EIICB component: U471_08220; sugar PTS system EIIA component: U471_21020.
* Maltose 6'-phosphate => D-Glucose + D-Glucose 6-phosphate. H2O + Maltose 6'-phosphate <=> D-Glucose + D-Glucose 6-phosphate (R00838, EC 3.2.1.122). Catalysed by maltose-6'-phosphate glucosidase: U471_08200.
* Dextrin => D-Glucose. Dextrin + H2O <=> D-Glucose + Dextrin (R01791, EC 3.2.1.10). Catalysed by oligo-1,6-glucosidase: U471_02690.
* Maltodextrin => Maltose. Maltodextrin + H2O <=> Maltose (R11262, EC 3.2.1.1). Catalysed by alpha-amylase: U471_02870.
* Sucrose => D-Glucose + D-Fructose. Sucrose + H2O <=> D-Fructose + D-Glucose (R00801, EC 3.2.1.10, 3.2.1.20, 3.2.1.26). Catalysed by oligo-1,6-glucosidase: U471_02690; alpha-glucosidase: U471_29340; beta-fructofuranosidase: U471_33030.
* D-Fructose => D-Fructose 6-phosphate. ATP + D-Fructose <=> ADP + D-Fructose 6-phosphate (R00760, EC 2.7.1.4). Catalysed by fructokinase: U471_06270, U471_37400.
* Sucrose 6-phosphate => D-Fructose + D-Glucose 6-phosphate. Sucrose 6-phosphate + H2O <=> D-Fructose + D-Glucose 6-phosphate (R03921, EC 3.2.1.26). Catalysed by beta-fructofuranosidase: U471_33030.
* Isomaltose => D-Glucose. Isomaltose + H2O <=> alpha-D-Glucose + D-Glucose (R01718, EC 3.2.1.10). Catalysed by oligo-1,6-glucosidase: U471_02690.
* Sucrose => Levan + D-Glucose. D-Glucose + Levan <=> Sucrose + Levan (R05140, EC 2.4.1.10). Catalysed by levansucrase: U471_39220.
* Levan <=> Levanbiose (R11311, EC 3.2.1.65). Catalysed by levanase: U471_39230.
